One subsystem of Path2Models BMID000000142105, a genome-scale metabolic model of Acidovorax sp. KKS102: 20 reactions and 28 genes.
The model assigns no subsystems; reactions are grouped by the KEGG pathway of their KEGG reaction, so a group may be only a fragment of its pathway. Arrows are two-way because the pipeline did not curate directions.

- CoA + acetoacetyl-CoA(4-) <-> 2 acetyl-CoA(4-) in the intracellular. Acetyl-CoA:acetyl-CoA C-acetyltransferase (EC 2.3.1.16, 2.3.1.9), encoded by C380_03365 or C380_03940 or C380_12285 or C380_13370 or C380_20075 or C380_20660.
- H(+) + malonyl-CoA(5-) <-> CO(2) + acetyl-CoA(4-) in the intracellular. malonyl-CoA carboxy-lyase (acetyl-CoA-forming) (EC 4.1.1.9), encoded by C380_15610.
- CoA + 3-oxopropanoate + NAD(+) <-> NADH(2-) + CO(2) + acetyl-CoA(4-) in the intracellular. 3-Oxopropanoate:NAD+ oxidoreductase (decarboxylating, CoA-acetylating) (EC 1.2.1.-, 1.2.1.18, 1.2.1.27), encoded by C380_12565 or C380_23645.
- CO(2) + acetyl-CoA(4-) + NADPH <-> CoA + 3-oxopropanoate + NADP(+) in the intracellular. 3-Oxopropanoate:NADP+ oxidoreductase (decarboxylating, CoA-acetylating) (EC 1.2.1.-, 1.2.1.18), encoded by C380_12565 or C380_23645.
- 3-oxopropanoate + L-alanine zwitterion <-> beta-alanine zwitterion + pyruvate in the intracellular. L-Alanine:3-oxopropanoate aminotransferase (EC 2.6.1.18), encoded by C380_23635.
- 3-oxopropanoate + L-glutamate <-> beta-alanine zwitterion + 2-oxoglutarate in the intracellular. beta-alanine:2-oxoglutarate aminotransferase (EC 2.6.1.19, 2.6.1.55), encoded by C380_23635.
- H(+) + malonyl-CoA(5-) + NADPH <-> CoA + 3-oxopropanoate + NADP(+) in the intracellular. 3-oxopropanoate:NADP+ oxidoreductase (CoA-malonylating) (EC 1.2.1.-, 1.2.1.18, 1.2.1.75), encoded by C380_12565 or C380_23645.
- acetate + propionyl-CoA(4-) <-> acetyl-CoA(4-) + propionate in the intracellular. Acetyl-CoA:propanoate CoA-transferase (EC 2.8.3.1), encoded by C380_22340.
- H(+) + malonyl-CoA(5-) + ADP + phosphate <-> acetyl-CoA(4-) + ATP + bicarbonate in the intracellular. Acetyl-CoA:carbon-dioxide ligase (ADP-forming) (EC 6.4.1.2), encoded by C380_07415 or C380_16460 or C380_19865 or C380_19870.
- H(+) + (S)-methylmalonyl-CoA(5-) + ADP + phosphate <-> ATP + bicarbonate + propionyl-CoA(4-) in the intracellular. Propanoyl-CoA:carbon-dioxide ligase (ADP-forming) (EC 6.4.1.3), encoded by C380_12080 or C380_12085.
- CoA + NAD(+) + (S)-methylmalonate semialdehyde <-> NADH(2-) + CO(2) + propionyl-CoA(4-) in the intracellular. (S)-Methylmalonate semialdehyde:NAD+ oxidoreductase (CoA-propanoylating) (EC 1.2.1.27), encoded by C380_12565 or C380_23645.
- H(+) + NADH(2-) + (R)-methylmalonyl-CoA(5-) <-> CoA + NAD(+) + (S)-methylmalonate semialdehyde in the intracellular. 3-Oxopropanoate:NAD+ oxidoreductase (decarboxylating, CoA-acetylating) (EC 1.2.1.18), encoded by C380_12565 or C380_23645.
- H(+) + AMP + propionyl-CoA(4-) <-> CoA + propanoyl-AMP(1-) in the intracellular. Propionyladenylate:CoA propionyltransferase (EC 6.2.1.1, 6.2.1.17), encoded by C380_11645 or C380_15660.
- H(+) + ATP + propionate <-> diphosphate(3-) + propanoyl-AMP(1-) in the intracellular. ATP:propanoate adenylyltransferase (EC 2.8.3.1, 6.2.1.1, 6.2.1.17), encoded by C380_11645 or C380_15660.
- (S)-lactate + propionyl-CoA(4-) <-> lactoyl-CoA(4-) + propionate in the intracellular. lactoyl-CoA:propanoate CoA-transferase (EC 2.8.3.1), encoded by C380_22340.
- H2O + acryloyl-CoA(4-) <-> 3-hydroxypropanoyl-CoA(4-) in the intracellular. 3-Hydroxypropionyl-CoA hydro-lyase (EC 4.2.1.116, 4.2.1.17), encoded by C380_03360 or C380_03410 or C380_12830 or C380_14485 or C380_19765.
- (2S,3R)-3-hydroxybutane-1,2,3-tricarboxylate <-> (Z)-but-2-ene-1,2,3-tricarboxylate + H2O in the intracellular. (2S,3R)-3-Hydroxybutane-1,2,3-tricarboxylate hydro-lyase (EC 4.2.1.99), encoded by C380_16895.
- ADP + phosphate + succinyl-CoA(5-) <-> CoA + succinate(2-) + ATP in the intracellular. Succinate:CoA ligase (ADP-forming) (EC 6.2.1.4, 6.2.1.5), encoded by C380_23300 or C380_23305.
- H(+) + CoA + succinate(2-) + GTP <-> GDP(2-) + phosphate + succinyl-CoA(5-) in the intracellular. Succinate:CoA ligase (GDP-forming) (EC 6.2.1.4), encoded by C380_23300 or C380_23305.
- succinyl-CoA(5-) <-> (R)-methylmalonyl-CoA(5-) in the intracellular. (R)-Methylmalonyl-CoA CoA-carbonylmutase (EC 5.4.99.2), encoded by C380_12095.

Genes: C380_23300, C380_23305, C380_03365, C380_03940, C380_12285, C380_13370, C380_20075, C380_20660, C380_12095, C380_12080, C380_12085, C380_12565, C380_23645, C380_03360, C380_03410, C380_12830, C380_14485, C380_19765, C380_15610, C380_23635, C380_22340, C380_07415, C380_16460, C380_19865, C380_19870, C380_16895, C380_11645, C380_15660

Subsystem: Propanoate metabolism